EMBL GEMs Clostridium beijerinckii NCIMB 14988: Arginine and proline metabolism
Organism: Clostridium beijerinckii NCIMB 14988
26 reactions and 27 genes.
The model file names no subsystems; reactions are grouped by the subsystem or pathway that their identifiers have in BiGG, VMH, KEGG or MetaCyc, so a group may be only a fragment of its pathway.

1. 4-aminobutyrate transaminase, EC 2.6.1.19
   4-Aminobutanoate + 2-Oxoglutarate => L-Glutamate + Succinic semialdehyde  (cytosol)
   Genes: WP_041899828.1

2. N-acetylglutamate synthase, EC 2.3.1.1
   Acetyl-CoA + L-Glutamate => N-Acetyl-L-glutamate + Coenzyme A + H+  (cytosol)
   Genes: WP_011967816.1 or argJ

3. Acetylglutamate kinase, EC 2.7.2.8
   N-Acetyl-L-glutamate + ATP => N-Acetyl-L-glutamyl 5-phosphate + ADP  (cytosol)
   Genes: WP_023973894.1

4. N-acetyl-g-glutamyl-phosphate reductase, EC 1.2.1.38
   N-Acetyl-L-glutamate 5-semialdehyde + Nicotinamide adenine dinucleotide phosphate + Phosphate <=> N-Acetyl-L-glutamyl 5-phosphate + H+ + Nicotinamide adenine dinucleotide phosphate - reduced  (cytosol)
   Genes: WP_041900010.1

5. Acetylornithine transaminase, EC 2.6.1.11
   N2-Acetyl-L-ornithine + 2-Oxoglutarate <=> N-Acetyl-L-glutamate 5-semialdehyde + L-Glutamate  (cytosol)
   Genes: WP_041900012.1

6. N-acetylornithine deacetylase
   N-Acetyl-L-glutamate 5-semialdehyde + H2O => Acetate + L-Glutamate 5-semialdehyde  (cytosol)

7. L-glutamate 5-semialdehyde dehydratase (spontaneous)
   L-Glutamate 5-semialdehyde => 1-Pyrroline-5-carboxylate + H+ + H2O  (cytosol)
   Genes: none (spontaneous)

8. Pyrroline-5-carboxylate reductase, EC 1.5.1.2
   1-Pyrroline-5-carboxylate + 2 H+ + Nicotinamide adenine dinucleotide phosphate - reduced => Nicotinamide adenine dinucleotide phosphate + L-Proline  (cytosol)
   Genes: WP_041900767.1

9. Pyrroline-5-carboxylate reductase(nadh), EC 1.5.99.8
   1-Pyrroline-5-carboxylate + 2 H+ + Nicotinamide adenine dinucleotide - reduced => Nicotinamide adenine dinucleotide + L-Proline  (cytosol)
   Genes: WP_041900767.1

10. Glutamate 5-kinase, EC 2.7.2.11
   ATP + L-Glutamate => ADP + L-Glutamate 5-phosphate  (cytosol)
   Genes: WP_017209551.1

11. Glutamate-5-semialdehyde dehydrogenase, EC 1.2.1.41
   L-Glutamate 5-phosphate + H+ + Nicotinamide adenine dinucleotide phosphate - reduced => L-Glutamate 5-semialdehyde + Nicotinamide adenine dinucleotide phosphate + Phosphate  (cytosol)
   Genes: WP_041893279.1

12. Gamma-hydroxybutyrate dehydrogenase (NADH), EC 1.1.1.61
   H+ + Nicotinamide adenine dinucleotide - reduced + Succinic semialdehyde <=> Gamma-hydroxybutyrate + Nicotinamide adenine dinucleotide  (cytosol)

13. Succinate-semialdehyde dehydrogenase (NAD), EC 1.2.1.24
   H2O + Nicotinamide adenine dinucleotide + Succinic semialdehyde => 2 H+ + Nicotinamide adenine dinucleotide - reduced + Succinate  (cytosol)
   Genes: WP_041897005.1

14. Succinate-semialdehyde dehydrogenase (NADP), EC 1.2.1.79
   H2O + Nicotinamide adenine dinucleotide phosphate + Succinic semialdehyde => 2 H+ + Nicotinamide adenine dinucleotide phosphate - reduced + Succinate  (cytosol)
   Genes: WP_041894250.1 or WP_041897005.1

15. Adenosylmethionine decarboxylase, EC 4.1.1.50
   S-Adenosyl-L-methionine + H+ => S-Adenosylmethioninamine + CO2  (cytosol)
   Genes: WP_012060568.1

16. Spermidine synthase, EC 2.5.1.16
   S-Adenosylmethioninamine + Putrescine => 5-Methylthioadenosine + H+ + Spermidine  (cytosol)
   Genes: WP_017212587.1

17. Methylthioadenosine nucleosidase, EC 3.2.2.9
   5-Methylthioadenosine + H2O => 5-Methylthio-D-ribose + Adenine  (cytosol)
   Genes: WP_041900523.1

18. Aminopeptidase (pro-gly)
   H2O + L-Prolinylglycine => Glycine + L-Proline  (cytosol)
   Genes: WP_041893913.1 or WP_041896695.1

19. Carbamoyl-phosphate synthase (glutamine-hydrolysing), EC 6.3.5.5
   2 ATP + L-Glutamine + H2O + Bicarbonate => 2 ADP + Carbamoyl phosphate + L-Glutamate + 2 H+ + Phosphate  (cytosol)
   Genes: WP_017209548.1 and WP_041893284.1

20. Ornithine carbamoyltransferase, EC 2.1.3.3
   Carbamoyl phosphate + Ornithine <=> L-Citrulline + H+ + Phosphate  (cytosol)
   Genes: ygeW or WP_041897167.1 or WP_041900014.1

21. Argininosuccinate synthase, EC 6.3.4.5
   L-Aspartate + ATP + L-Citrulline => AMP + N(omega)-(L-Arginino)succinate + H+ + Diphosphate  (cytosol)
   Genes: WP_041897301.1 or WP_041900007.1

22. Argininosuccinate lyase, EC 4.3.2.1
   N(omega)-(L-Arginino)succinate <=> L-Arginine + Fumarate  (cytosol)
   Genes: WP_041900008.1

23. Arginine decarboxylase, EC 4.1.1.19
   L-Arginine + H+ => Agmatine + CO2  (cytosol)
   Genes: WP_041899282.1 or WP_041899906.1

24. Ornithine cyclodeaminase, EC 4.3.1.12
   Ornithine => Ammonium + L-Proline  (cytosol)
   Genes: WP_041896489.1

25. Ornithine Decarboxylase, EC 4.1.1.17
   H+ + Ornithine => CO2 + Putrescine  (cytosol)
   Genes: WP_041899282.1 or WP_041899906.1

26. Putrescine Transaminase, EC 2.6.1.82
   2-Oxoglutarate + Putrescine => 4-Aminobutanal + L-Glutamate  (cytosol)
   Genes: WP_041899828.1